# Cardiolipin Biosynthesis CL(8:0/17:0/i-18:0/24:0) (SMP0302165)

Organism: Mus musculus
Category: Metabolite Pathway / Metabolic

## Description
Cardiolipin (CL) is an important component of the inner mitochondrial membrane where it constitutes about 20% of the total lipid composition. It is essential for the optimal function of numerous enzymes that are involved in mitochondrial energy metabolism (Wikipedia). Cardiolipin biosynthesis occurs mainly in the mitochondria, but there also exists an alternative synthesis route for CDP-diacylglycerol that takes place in the endoplasmic reticulum. This second route may supplement this pathway. All membrane-localized enzymes are coloured dark green in the image. First, dihydroxyacetone phosphate (or glycerone phosphate) from glycolysis is used by the cytosolic enzyme glycerol-3-phosphate dehydrogenase [NAD(+)] to synthesize sn-glycerol 3-phosphate. Second, the mitochondrial outer membrane enzyme glycerol-3-phosphate acyltransferase esterifies an acyl-group to the sn-1 position of sn-glycerol 3-phosphate to form 1-acyl-sn-glycerol 3-phosphate (lysophosphatidic acid or LPA). Third, the enzyme 1-acyl-sn-glycerol-3-phosphate acyltransferase converts LPA into phosphatidic acid (PA or 1,2-diacyl-sn-glycerol 3-phosphate) by esterifying an acyl-group to the sn-2 position of the glycerol backbone. PA is then transferred to the inner mitochondrial membrane to continue cardiolipin synthesis. Fourth, magnesium-dependent phosphatidate cytidylyltransferase catalyzes the conversion of PA into CDP-diacylglycerol. Fifth, CDP-diacylglycerol--glycerol-3-phosphate 3-phosphatidyltransferase synthesizes phosphatidylglycerophosphate (PGP). Sixth, phosphatidylglycerophosphatase and protein-tyrosine phosphatase dephosphorylates PGP to form phosphatidylglycerol (PG). Last, cardiolipin synthase catalyzes the synthesis of cardiolipin by transferring a phosphatidyl group from a second CDP-diacylglycerol to PG. It requires a divalent metal cation cofactor.

## References
PMID 3027100, PMID 3755721, PMID 3015943, PMID 1721057, PMID 16682971, PMID 16141072